blankName (saracardoso/Metabolic_Models): Arginine and proline metabolism
Organism: Homo sapiens
65 reactions and 53 genes.

1. MAR03809, EC 2.1.3.3
   citrulline + H+ + Pi → carbamoyl-phosphate + ornithine  (mitochondria)
   Genes: OTC
   Evidence: PMID 12788037, 893420 Closed in the default model.

2. MAR03807, EC 2.6.1.13
   AKG + ornithine ⇌ glutamate + L-glutamate 5-semialdehyde  (mitochondria)
   Genes: OAT
   Evidence: PMID 11465067, 3816496, 6819292

3. MAR03806, EC 1.5.1.12
   glutamate + 2 H+ + NADH → H2O + L-glutamate 5-semialdehyde + NAD+  (mitochondria)
   Genes: ALDH4A1
   Evidence: PMID 1286669, 2211729 Closed in the default model.

4. MAR03895, EC 2.7.2.11
   ATP + glutamate → ADP + glutamyl-5-phosphate  (mitochondria)
   Genes: ALDH18A1
   Evidence: PMID 10736367, 8761662

5. MAR03897, EC 1.2.1.41
   glutamyl-5-phosphate + H+ + NADPH → L-glutamate 5-semialdehyde + NADP+ + Pi  (mitochondria)
   Genes: ALDH18A1
   Evidence: PMID 10736367, 8761662

6. MAR08416
   acetyl-CoA + glutamate → CoA + H+ + N-acetyl-L-glutamate  (mitochondria)
   Genes: NAGS Closed in the default model.

7. MAR03816, EC 3.5.3.1
   arginine + H2O → ornithine + urea  (cytosol)
   Genes: ARG2 or ARG1
   Evidence: PMID 12055339, 3583682, 743206, 9144563

8. MAR04212, EC 4.1.1.17
   H+ + ornithine → CO2 + putrescine  (cytosol)
   Genes: ODC1
   Evidence: PMID 10623504, 15670771, 6853503, 8608396

9. MAR04075, EC 2.5.1.16
   putrescine + S-adenosylmethioninamine → 5-methylthioadenosine + H+ + spermidine  (cytosol)
   Genes: SRM
   Evidence: PMID 2730590, 3109311

10. MAR05384, EC 2.4.2.28
   5-methylthioadenosine + Pi → adenine + methylthioribose-1p  (cytosol)
   Genes: MTAP
   Evidence: PMID 1903946, 415762, 5378381, 7732755

11. MAR04077, EC 2.5.1.16, 2.5.1.22
   S-adenosylmethioninamine + spermidine → 5-methylthioadenosine + H+ + spermine  (cytosol)
   Genes: SMS or SRM
   Evidence: PMID 2730590, 3109311

12. MAR06938, EC 2.3.1.57
   CoA + H+ + N1-acetylspermidine ⇌ acetyl-CoA + spermidine  (cytosol)
   Genes: SAT1 or SAT2
   Evidence: PMID 10978316

13. MAR06940
   CoA + H+ + N8-acetylspermidine ⇌ acetyl-CoA + spermidine  (cytosol)

14. MAR08603, EC 2.3.1.57
   acetyl-CoA + putrescine → CoA + H+ + N-acetylputrescine  (cytosol)
   Genes: SAT1 or SAT2

15. MAR08604, EC 1.4.3.4
   H2O + N-acetylputrescine + O2 → H+ + H2O2 + N4-acetylaminobutanal + NH3  (cytosol)
   Genes: AOC1 or MAOB or AOC3 or AOC2 or MAOA

16. MAR08605, EC 1.2.1.3
   H2O + N4-acetylaminobutanal + NAD+ → 4-acetamidobutanoate + 2 H+ + NADH  (cytosol)
   Genes: ALDH3A2 or ALDH2 or ALDH1B1 or ALDH9A1 or ALDH7A1

17. MAR06965, EC 2.5.1.46
   dehydrospermidine + H+ + NADH ⇌ NAD+ + spermidine  (cytosol)
   Genes: DHPS
   Evidence: PMID 9188485, 9188485, 9188485, 9188485

18. MAR08606, EC 1.4.3.22
   H2O + O2 + putrescine → 4-aminobutanal + H+ + H2O2 + NH3  (cytosol)
   Genes: AOC1 or AOC2

19. MAR08425, EC 3.5.1.14
   H2O + N-acetylornithine ⇌ acetate + ornithine  (cytosol)
   Genes: ABHD14A-ACY1 or ACY1

20. MAR03832, EC 3.5.3.6
   arginine + H2O → citrulline + H+ + NH3  (cytosol) Closed in the default model.

21. MAR03956, EC 4.2.1.1
   CO2 + H2O → H+ + HCO3-  (mitochondria)
   Genes: CA5B or CA5A

22. MAR04073, EC 4.1.1.50
   H+ + SAM → CO2 + S-adenosylmethioninamine  (cytosol)
   Genes: AMD1
   Evidence: PMID 1764068

23. MAR04190, EC 1.14.13.39
   arginine + H+ + NADPH + O2 → H2O + N-(omega)-hydroxyarginine + NADP+  (cytosol)
   Genes: NOS2 or NOS1 or NOS3
   Evidence: PMID 11125020, 7515853 Closed in the default model.

24. MAR03993, EC 1.14.13.39
   2 N-(omega)-hydroxyarginine + NADPH + 2 O2 → 2 citrulline + H+ + 2 H2O + NADP+ + 2 NO  (cytosol)
   Genes: NOS2 or NOS1 or NOS3 Closed in the default model.

25. MAR04191, EC 4.1.1.19
   arginine + H+ → agmatine + CO2  (mitochondria)
   Genes: AZIN2
   Evidence: PMID 10800966, 14738999

26. MAR04424, EC 3.5.3.11
   agmatine + H2O → putrescine + urea  (mitochondria)
   Genes: AGMAT
   Evidence: PMID 11804860, 14648699

27. MAR04422, EC 4.1.1.17
   H+ + ornithine → CO2 + putrescine  (extracellular)
   Genes: ODC1
   Evidence: PMID 10623504, 15670771, 6853503, 8608396

28. MAR04423, EC 1.4.3.10, 1.4.3.6
   H2O + O2 + putrescine → 4-aminobutanal + H+ + H2O2 + NH3  (extracellular)
   Genes: AOC1 or AOC3 or AOC2
   Evidence: PMID 12072962, 15795708, 17006978, 6403048 Closed in the default model.

29. MAR04583, EC 2.1.1.2
   creatine + H+ + SAH ⇌ guanidinoacetate + SAM  (cytosol)
   Genes: GAMT
   Evidence: PMID 11165387, 12969151, 13192118, 15465786, 8547310

30. MAR06932, EC 1.4.3.6, 1.4.3.21, 1.4.3.22
   H2O + O2 + spermine → H+ + H2O2 + NH3 + spermine monoaldehyde  (extracellular)
   Genes: AOC1 or AOC3 or AOC2
   Evidence: PMID 7040832, 10047787 Closed in the default model.

31. MAR06935, EC 1.4.3.6, 1.4.3.21, 1.4.3.22
   H2O + O2 + spermine monoaldehyde → H+ + H2O2 + NH3 + spermine dialdehyde  (extracellular)
   Genes: AOC1 or AOC3 or AOC2
   Evidence: PMID 10047787, 7040832 Closed in the default model.

32. MAR06942, EC 1.4.3.6, 1.4.3.21, 1.4.3.22
   H2O + O2 + spermidine → H+ + H2O2 + NH3 + spermidine monoaldehyde 1  (extracellular)
   Genes: AOC1 or AOC3 or AOC2
   Evidence: PMID 10047787, 7040832 Closed in the default model.

33. MAR06948, EC 1.4.3.6, 1.4.3.21, 1.4.3.22
   H2O + O2 + spermidine monoaldehyde 1 → H+ + H2O2 + NH3 + spermidine dialdehyde  (extracellular)
   Genes: AOC1 or AOC3 or AOC2
   Evidence: PMID 7040832, 10047787 Closed in the default model.

34. MAR06945, EC 1.4.3.6, 1.4.3.21, 1.4.3.22
   H2O + O2 + spermidine → H+ + H2O2 + NH3 + spermidine monoaldehyde 2  (extracellular)
   Genes: AOC1 or AOC3 or AOC2
   Evidence: PMID 7040832, 10047787 Closed in the default model.

35. MAR06951, EC 1.4.3.6, 1.4.3.21, 1.4.3.22
   H2O + O2 + spermidine monoaldehyde 2 → H+ + H2O2 + NH3 + spermidine dialdehyde  (extracellular)
   Genes: AOC1 or AOC3 or AOC2
   Evidence: PMID 10047787, 7040832 Closed in the default model.

36. MAR06966, EC 2.5.1.46
   1,3-diaminopropane + 1-pyrroline ⇌ dehydrospermidine  (cytosol)
   Genes: DHPS
   Evidence: PMID 9188485, 9188485, 9188485, 9188485

37. MAR08426, EC 3.5.3.1
   arginine + H2O → ornithine + urea  (mitochondria)
   Genes: ARG2 or ARG1

38. MAR08427, EC 2.7.3.2
   ADP + creatine-phosphate + H+ → ATP + creatine  (mitochondria)
   Genes: CKM or CKMT2 or CKB or CKMT1A or CKMT1B Closed in the default model.

39. MAR08431
   creatine-phosphate → creatinine + Pi  (cytosol)

40. MAR08432, EC 1.5.8.3
   FAD + sarcosine + THF → 5,10-methylene-THF + FADH2 + glycine  (mitochondria)
   Genes: SARDH

41. 2, 3-Diketo-5-Methylthio-1-Phosphopentane Degradation Reaction (MAR00251)
   2,3-diketo-5-methylthiopentyl-1-phosphate + H2O + O2 → 4-methylthio-2-oxobutanoic acid + formate + 2 H+ + Pi  (cytosol)
   Evidence: PMID 2543672 Closed in the default model.

42. MAR08607
   4-methylthio-2-oxobutanoic acid + glutamine + 2 H+ → glutamate + methionine  (cytosol)

43. L-Arginine, NADPH:Oxygen Oxidoreductase (Nitric-Oxide-Forming) (MAR02023), EC 1.14.13.39
   arginine + 2 NADPH + 2 O2 → citrulline + 2 H2O + 2 NADP+ + NO  (cytosol)
   Genes: NOS2 or NOS1 or NOS3
   Evidence: PMID 11125020, 7515853

44. MAR03819, EC 1.5.1.12
   1-pyrroline-5-carboxylate + H+ + H2O → L-glutamate 5-semialdehyde  (cytosol)
   Genes: ALDH4A1 Closed in the default model.

45. MAR03820, EC 1.5.1.12
   1-pyrroline-5-carboxylate + H+ + H2O → L-glutamate 5-semialdehyde  (mitochondria)
   Genes: ALDH4A1
   Evidence: PMID 1286669, 2211729, 8621661 Closed in the default model.

46. MAR03833, EC 1.5.1.2
   1-pyrroline-5-carboxylate + 2 H+ + NADPH → NADP+ + proline  (cytosol)
   Genes: PYCR3 or PYCR2 or PYCR1 or LEFTY1
   Evidence: PMID 12514185, 2722838, 3768405, 6250440 Closed in the default model.

47. MAR04776, EC 1.14.11.2
   AKG + O2 + proline → CO2 + succinate + trans-4-hydroxy-L-proline  (cytosol)
   Genes: P4HA2 or P4HA1 or P4HA3 Closed in the default model.

48. MAR04778, EC 1.5.1.2
   NAD+ + trans-4-hydroxy-L-proline → 2 H+ + L-1-pyrroline-3-hydroxy-5-carboxylate + NADH  (cytosol)
   Genes: PYCR3 or PYCR2 or PYCR1 or LEFTY1
   Evidence: PMID 12514185, 3768405, 6250440, 675382 Closed in the default model.

49. MAR04780, EC 1.5.1.2
   NADP+ + trans-4-hydroxy-L-proline → 2 H+ + L-1-pyrroline-3-hydroxy-5-carboxylate + NADPH  (cytosol)
   Genes: PYCR3 or PYCR2 or PYCR1 or LEFTY1
   Evidence: PMID 12514185, 3768405, 6250440, 675382 Closed in the default model.

50. MAR08610, EC 1.5.99.8
   FAD + proline → 1-pyrroline-5-carboxylate + FADH2 + H+  (cytosol)
   Genes: PRODH2 Closed in the default model.

51. MAR03835, EC 1.5.1.2
   1-pyrroline-5-carboxylate + 2 H+ + NADH → NAD+ + proline  (cytosol)
   Genes: PYCR3 or PYCR2 or PYCR1 or LEFTY1
   Evidence: PMID 12376638, 12514185, 16730026, 3768405, 6250440, 9003320 Closed in the default model.

52. MAR03837, EC 1.5.1.2
   1-pyrroline-5-carboxylate + 2 H+ + NADH → NAD+ + proline  (mitochondria)
   Genes: PYCR3 or PYCR2 or PYCR1 or LEFTY1 Closed in the default model.

53. MAR04777, EC 1.14.11.2
   AKG + O2 + proline → CO2 + succinate + trans-4-hydroxy-L-proline  (mitochondria)
   Genes: P4HA2 or P4HA1 or P4HA3 Closed in the default model.

54. MAR04779, EC 1.5.1.2
   NAD+ + trans-4-hydroxy-L-proline → 2 H+ + L-1-pyrroline-3-hydroxy-5-carboxylate + NADH  (mitochondria)
   Genes: PYCR3 or PYCR2 or PYCR1 or LEFTY1
   Evidence: PMID 12514185, 3768405, 6250440, 675382

55. MAR04784, EC 1.5.1.12
   2 H2O + L-1-pyrroline-3-hydroxy-5-carboxylate + NAD+ → H+ + L-erythro-4-hydroxyglutamate + NADH  (mitochondria)
   Genes: ALDH4A1
   Evidence: PMID 1286669, 15535970, 2211729

56. MAR04786, EC 2.6.1.1, 2.6.1.23
   AKG + L-erythro-4-hydroxyglutamate → 4-hydroxy-2-oxoglutarate + glutamate  (mitochondria)
   Genes: GOT1 or GOT2

57. MAR04787, EC 4.1.3.16
   4-hydroxy-2-oxoglutarate → glyoxalate + pyruvate  (mitochondria)
   Genes: HOGA1

58. MAR08097, EC 1.5.1.12
   2 H+ + L-erythro-4-hydroxyglutamate + NADH → H2O + L-4-hydroxyglutamate semialdehyde + NAD+  (mitochondria)
   Genes: ALDH4A1 Closed in the default model.

59. MAR08098, EC 2.6.1.21
   L-erythro-4-hydroxyglutamate + OAA → 4-hydroxy-2-oxoglutarate + aspartate  (mitochondria)
   Genes: GOT2 Closed in the default model.

60. MAR04785, EC 1.5.1.12
   2 H2O + L-1-pyrroline-3-hydroxy-5-carboxylate + NADP+ → H+ + L-erythro-4-hydroxyglutamate + NADPH  (mitochondria)
   Genes: ALDH4A1
   Evidence: PMID 1286669, 2211729 Closed in the default model.

61. MAR08096, EC 1.5.1.12
   H+ + H2O + L-1-pyrroline-3-hydroxy-5-carboxylate → L-4-hydroxyglutamate semialdehyde  (mitochondria)
   Genes: ALDH4A1 Closed in the default model.

62. MAR04781, EC 1.5.1.2
   NADP+ + trans-4-hydroxy-L-proline → 2 H+ + L-1-pyrroline-3-hydroxy-5-carboxylate + NADPH  (mitochondria)
   Genes: PYCR3 or PYCR2 or PYCR1 or LEFTY1
   Evidence: PMID 12514185, 3768405, 6250440, 675382 Closed in the default model.

63. MAR08611, EC 1.5.99.8
   FAD + proline → 1-pyrroline-5-carboxylate + FADH2 + H+  (mitochondria)
   Genes: PRODH or PRODH2 Closed in the default model.

64. MAR03838, EC 1.5.99.8
   1-pyrroline-5-carboxylate + H+ + ubiquinol → proline + ubiquinone  (mitochondria)
   Genes: PRODH or PRODH2
   Evidence: PMID 18506409 Closed in the default model.

65. MAR08609, EC 1.5.1.2
   1-pyrroline-5-carboxylate + 2 H+ + NADPH → NADP+ + proline  (mitochondria)
   Genes: PYCR3 or PYCR2 or PYCR1 or LEFTY1 Closed in the default model.